# Glycerolipid metabolism - Yersinia enterocolitica 2516-87
KEGG pathway yet00561
Organism: Yersinia enterocolitica 2516-87 (Prokaryotes > Bacteria > Enterobacteria > Yersinia)
The steps and any description are KEGG's general ones. This genome's genes are matched to them by orthology.
Class: Metabolism > Lipid metabolism

Acylglycerol degradation (module M00098, partly present)
Step 1: Triacylglycerol => 1,2-Diacyl-sn-glycerol. Triacylglycerol + H2O <=> 1,2-Diacyl-sn-glycerol + Fatty acid (R02250, EC 3.1.1.3). Catalysed by triacylglycerol lipase: CH48_3438.
Step 2: 1,2-Diacyl-sn-glycerol => 1-Acylglycerol. 1,2-Diacyl-sn-glycerol + H2O <=> 1-Acylglycerol + Fatty acid (R02687, EC 3.1.1.3). Catalysed by triacylglycerol lipase: CH48_3438.
Step 3: 1-Acylglycerol => Glycerol. Reaction R01351. No gene is listed for this step.

Further reactions
sn-Glycerol 3-phosphate => 1-Acyl-sn-glycerol 3-phosphate. sn-Glycerol 3-phosphate + Acyl-CoA <=> 1-Acyl-sn-glycerol 3-phosphate + CoA (R00851, EC 2.3.1.15). Catalysed by glycerol-3-phosphate O-acyltransferase: plsB (CH48_2042).
1-Acyl-sn-glycerol 3-phosphate => Phosphatidate. Phosphatidate + CoA <=> 1-Acyl-sn-glycerol 3-phosphate + Acyl-CoA (R02241, EC 2.3.1.51). Catalysed by 1-acyl-sn-glycerol-3-phosphate acyltransferase: plsC (CH48_2264).
Glycerol => sn-Glycerol 3-phosphate. ATP + Glycerol <=> ADP + sn-Glycerol 3-phosphate (R00847, EC 2.7.1.30). Catalysed by glycerol kinase: glpK (CH48_1783).
Acyl phosphate + sn-Glycerol 3-phosphate => 1-Acyl-sn-glycerol 3-phosphate. Acyl phosphate + sn-Glycerol 3-phosphate <=> 1-Acyl-sn-glycerol 3-phosphate + Orthophosphate (R12241, EC 2.3.1.275). Catalysed by acyl phosphate:glycerol-3-phosphate acyltransferase: plsY (CH48_2240).
1,2-Diacyl-sn-glycerol => Phosphatidate. ATP + 1,2-Diacyl-sn-glycerol <=> ADP + Phosphatidate (R02240, EC 2.7.1.107). Catalysed by diacylglycerol kinase (ATP): dgkA (CH48_2043).
Glycerol <=> Glycerone. Glycerol + NAD+ <=> Glycerone + NADH + H+ (R01034, EC 1.1.1.6). Catalysed by glycerol dehydrogenase: dhaD (CH48_1061).
Glycerone => Glycerone phosphate. Phosphoenolpyruvate + Glycerone <=> Pyruvate + Glycerone phosphate (R01012, EC 2.7.1.121). Catalysed by phosphoenolpyruvate---glycerone phosphotransferase subunit DhaK: dhaK (CH48_1060); phosphoenolpyruvate---glycerone phosphotransferase subunit DhaL: dhaL (CH48_1059); phosphoenolpyruvate---glycerone phosphotransferase subunit DhaM: CH48_1058.
D-Glycerate => 2-Phospho-D-glycerate. D-Glycerate + ATP <=> 2-Phospho-D-glycerate + ADP (R08572, EC 2.7.1.165). Catalysed by glycerate 2-kinase: CH48_1248.
Glycerol <=> D-Glyceraldehyde. Glycerol + NADP+ <=> D-Glyceraldehyde + NADPH + H+ (R01041, EC 1.1.1.2). Catalysed by alcohol dehydrogenase (NADP+): CH48_2195.
Acyl-[acyl-carrier protein] => Acyl phosphate. Acyl-[acyl-carrier protein] + Orthophosphate <=> Acyl phosphate + Acyl-carrier protein (R12240, EC 2.3.1.274). Catalysed by phosphate acyltransferase: plsX (CH48_7).
